A KEGG organism pathway
Organism: Escherichia coli APEC O1 (APEC) (Prokaryotes > Bacteria > Enterobacteria > Escherichia)
Derived from the reference map by orthology, which does not show that the pathway is active here.

[Reactions]
* Benzoyl phosphate => Benzoate. Benzoyl phosphate + H2O <=> Benzoate + Orthophosphate (R01421, EC 3.6.1.7). Catalysed by acylphosphatase: yccX (APECO1_73).
* Phenol => 4-Hydroxybenzoate. 4-Hydroxybenzoate <=> Phenol + CO2 (R01238, EC 4.1.1.61). Catalysed by flavin prenyltransferase: ubiX (APECO1_4253).
* 3-Hydroxy-5-oxohexanoate => 3-Hydroxy-5-oxohexanoyl-CoA. 3-Hydroxy-5-oxohexanoate + Acetyl-CoA <=> 3-Hydroxy-5-oxohexanoyl-CoA + Acetate (R07832, EC 2.8.3.8). Catalysed by acetate CoA/acetoacetate CoA-transferase alpha subunit: atoD (APECO1_4338); acetate CoA/acetoacetate CoA-transferase beta subunit: atoA (APECO1_4337); acetate CoA-transferase: ydiF (APECO1_770).

The pathway described above: Aminobenzoate degradation - Escherichia coli APEC O1 (APEC)
KEGG pathway ecv00627
Class: Metabolism > Xenobiotics biodegradation and metabolism
